Sulfur metabolism in Streptococcus agalactiae GB00999
Subsystem of AGORA2 Streptococcus agalactiae GB00999, a genome-scale metabolic model of Streptococcus agalactiae GB00999, version 2.01. It holds 5 reactions and 10 genes.

reaction | equation | compartment | EC | gene rule | PMID
ACOASL: S-Alkyl-L-cysteine S-oxide alkyl-sulfenate-lyase | S-Alkyl-L-cysteine S-oxide ⇌ 2-aminoacrylic acid + Alkyl sulfenate | cytosol | - | WP_000568324.1 or SAG0378_RS0108355 | -
H2O2OR: thiol-containing-reductant:hydroperoxide oxidoreductase | 2 Aryl thiol + Hydroperoxide ⇌ H2O + alcohol + Oxidized thiol-containing reductant (R-S-S-R) | cytosol | - | ahpC | -
MESAAOR: 2-mercaptoethanesulfonate,acetoacetate:NADP+ oxidoreductase | Acetoacetate + Coenzyme M + NADP+ ⇌ CO2 + NADPH + 2-(2-Oxopropylthio)ethanesulfonate | cytosol | - | WP_000272353.1 | -
TRDRr: Thioredoxin reductase (EC 1.8.1.9) | H+ + NADPH + Oxidized thioredoxin ⇌ NADP+ + Reduced thioredoxin | cytosol | 1.8.1.9 | SAG0378_RS0108895 or SAG0378_RS0105720 | -
TSULST: Thiosulfate thiol sulfurtransferase | 2 Reduced glutathione + thiosulfate(2-) ⇌ Oxidized glutathione + Hydrogen sulfide + Sulfite | cytosol | - | SAG0378_RS0102800 or WP_000173341.1 or WP_000863499.1 or WP_000639602.1 | -